Nucleotide metabolism - Vagococcus coleopterorum
KEGG pathway vah01232
Organism: Vagococcus coleopterorum (Prokaryotes > Bacteria > Bacilli > Vagococcus)
The steps and any description are KEGG's general ones. This genome's genes are matched to them by orthology.
Only part of this genome's gene assignments is listed here.
Class: Pathway map

## Guanine ribonucleotide biosynthesis, IMP => GDP,GTP (module M00050, partly present)
(1) IMP => Xanthosine 5'-phosphate. IMP + NAD+ + H2O <=> Xanthosine 5'-phosphate + NADH + H+ (R01130, EC 1.1.1.205). Catalysed by IMP dehydrogenase: guaB (G7081_02285).
(2) Xanthosine 5'-phosphate => GMP. ATP + Xanthosine 5'-phosphate + Ammonia <=> AMP + Diphosphate + GMP (R01230, EC 6.3.5.2). Catalysed by GMP synthase (glutamine-hydrolysing): guaA (G7081_01410). Alternatively: ATP + Xanthosine 5'-phosphate + L-Glutamine + H2O <=> AMP + Diphosphate + GMP + L-Glutamate (R01231, EC 6.3.5.2). Catalysed by GMP synthase (glutamine-hydrolysing): guaA.
(3) GMP <=> GDP. ATP + GMP <=> ADP + GDP (R00332, EC 2.7.4.8). Catalysed by guanylate kinase: gmk (G7081_03150).
(4) GDP <=> GTP. Reaction R00330.

## Deoxyribonucleotide biosynthesis, ADP/GDP/CDP/UDP => dATP/dGTP/dCTP/dUTP (module M00053, partly present)
(1) ADP => dADP. dADP + Thioredoxin disulfide + H2O <=> Thioredoxin + ADP (R02017, EC 1.17.4.1). Catalysed by ribonucleoside-diphosphate reductase alpha chain: nrdE (G7081_01060); ribonucleoside-diphosphate reductase beta chain: nrdF (G7081_01065).
(2) dADP <=> dATP. Reaction R01137.
(3) New starting compound: GDP => dGDP. dGDP + Thioredoxin disulfide + H2O <=> GDP + Thioredoxin (R02019, EC 1.17.4.1). Catalysed by ribonucleoside-diphosphate reductase alpha chain: nrdE; ribonucleoside-diphosphate reductase beta chain: nrdF.
(4) dGDP <=> dGTP. Reaction R01857.
(5) New starting compound: CDP => dCDP. dCDP + Thioredoxin disulfide + H2O <=> Thioredoxin + CDP (R02024, EC 1.17.4.1). Catalysed by ribonucleoside-diphosphate reductase alpha chain: nrdE; ribonucleoside-diphosphate reductase beta chain: nrdF.
(6) dCDP <=> dCTP. Reaction R02326.
(7) New starting compound: UDP <=> dUDP. dUDP + Thioredoxin disulfide + H2O <=> Thioredoxin + UDP (R02018, EC 1.17.4.1). Catalysed by ribonucleoside-diphosphate reductase alpha chain: nrdE; ribonucleoside-diphosphate reductase beta chain: nrdF.
(8) dUDP <=> dUTP. Reaction R02331.

## Pyrimidine deoxyribonucleotide biosynthesis, UDP => dTTP (module M00938, partly present)
(1) UDP <=> dUDP. Reaction R02018 (nrdE, nrdF), as in step 7 of module M00053.
(2) dUDP <=> dUTP. Reaction R02331.
(3) dUTP => dUMP. dUTP + H2O <=> dUMP + Diphosphate (R02100, EC 3.6.1.23). Catalysed by dUTP diphosphatase: G7081_03050.
(4) dUMP => dTMP. dUMP + 5,10-Methylenetetrahydrofolate <=> Dihydrofolate + dTMP (R02101, EC 2.1.1.45). Catalysed by thymidylate synthase: G7081_05740.
(5) dTMP => dTDP. ATP + dTMP <=> ADP + dTDP (R02094, EC 2.7.4.9). Catalysed by dTMP kinase: G7081_04390.
(6) dTDP <=> dTTP. Reaction R02093.

## Adenine ribonucleotide biosynthesis, IMP => ADP,ATP (module M00049, partly present)
(1) IMP => N6-(1,2-Dicarboxyethyl)-AMP. GTP + IMP + L-Aspartate <=> GDP + Orthophosphate + N6-(1,2-Dicarboxyethyl)-AMP (R01135, EC 6.3.4.4). Catalysed by adenylosuccinate synthase: G7081_02160.
(2) N6-(1,2-Dicarboxyethyl)-AMP => AMP. N6-(1,2-Dicarboxyethyl)-AMP <=> Fumarate + AMP (R01083, EC 4.3.2.2). Catalysed by adenylosuccinate lyase: purB (G7081_07500).
(3) AMP <=> ADP. ATP + AMP <=> 2 ADP (R00127, EC 2.7.4.3). Catalysed by adenylate kinase: G7081_01910.
(4) ADP <=> ATP. Reaction R00331.

## Further reactions
* Adenosine => Inosine. Adenosine + H2O <=> Inosine + Ammonia (R01560, EC 3.5.4.4). Catalysed by adenosine deaminase: G7081_01635.
* Inosine <=> Hypoxanthine. Inosine + Orthophosphate <=> Hypoxanthine + alpha-D-Ribose 1-phosphate (R01863, EC 2.4.2.1). Catalysed by purine-nucleoside phosphorylase: G7081_02070; purine-nucleoside phosphorylase: deoD (G7081_02065).
* UMP <=> UDP. ATP + UMP <=> ADP + UDP (R00158, EC 2.7.4.22). Catalysed by uridylate kinase: G7081_04610.
* Guanosine <=> Guanine. Guanosine + Orthophosphate <=> Guanine + alpha-D-Ribose 1-phosphate (R02147, EC 2.4.2.1). Catalysed by purine-nucleoside phosphorylase: G7081_02070; purine-nucleoside phosphorylase: deoD.
* Adenine <=> AMP. AMP + Diphosphate <=> Adenine + 5-Phospho-alpha-D-ribose 1-diphosphate (R00190, EC 2.4.2.7). Catalysed by adenine phosphoribosyltransferase: G7081_04985.
* Hypoxanthine => IMP. IMP + Diphosphate <=> Hypoxanthine + 5-Phospho-alpha-D-ribose 1-diphosphate (R01132, EC 2.4.2.8). Catalysed by hypoxanthine phosphoribosyltransferase: hpt (G7081_02565).
* Deoxyguanosine <=> Guanine. Deoxyguanosine + Orthophosphate <=> Guanine + 2-Deoxy-D-ribose 1-phosphate (R01969, EC 2.4.2.1). Catalysed by purine-nucleoside phosphorylase: G7081_02070; purine-nucleoside phosphorylase: deoD.
* Guanine => GMP. GMP + Diphosphate <=> Guanine + 5-Phospho-alpha-D-ribose 1-diphosphate (R01229, EC 2.4.2.8). Catalysed by hypoxanthine phosphoribosyltransferase: hpt.
* dGMP <=> dGDP. ATP + dGMP <=> ADP + dGDP (R02090, EC 2.7.4.8). Catalysed by guanylate kinase: gmk.
* Uracil => UMP. UMP + Diphosphate <=> Uracil + 5-Phospho-alpha-D-ribose 1-diphosphate (R00966, EC 2.4.2.9). Catalysed by uracil phosphoribosyltransferase: upp (G7081_04010); pyrimidine operon attenuation protein / uracil phosphoribosyltransferase: pyrR (G7081_05130).
* Uridine => UMP. ATP + Uridine <=> ADP + UMP (R00964, EC 2.7.1.48). Catalysed by uridine kinase: udk (G7081_02880).
* Uridine => UMP. GTP + Uridine <=> GDP + UMP (R00968, EC 2.7.1.48). Catalysed by uridine kinase: udk.
* Uridine => Uracil. Uridine + H2O <=> Uracil + D-Ribose (R01080, EC 3.2.2.3). Catalysed by inosine/uridine nucleosidase: G7081_06915.
* Uridine <=> Uracil. Uridine + Orthophosphate <=> Uracil + alpha-D-Ribose 1-phosphate (R01876, EC 2.4.2.2). Catalysed by pyrimidine-nucleoside phosphorylase: G7081_02110.
* Cytidine => CMP. ATP + Cytidine <=> ADP + CMP (R00513, EC 2.7.1.48). Catalysed by uridine kinase: udk.
* CMP <=> CDP. ATP + CMP <=> ADP + CDP (R00512, EC 2.7.4.25). Catalysed by CMP/dCMP kinase: G7081_05690.
* Cytidine => CMP. GTP + Cytidine <=> GDP + CMP (R00517, EC 2.7.1.48). Catalysed by uridine kinase: udk.
* Cytidine => Uridine. Cytidine + H2O <=> Uridine + Ammonia (R01878, EC 3.5.4.5). Catalysed by cytidine deaminase: G7081_02100.
* Cytidine <=> Cytosine. Cytidine + Orthophosphate <=> Cytosine + alpha-D-Ribose 1-phosphate (R02296, EC 2.4.2.2). Catalysed by pyrimidine-nucleoside phosphorylase: G7081_02110.
* dCMP => dUMP. dCMP + H2O <=> dUMP + Ammonia (R01663, EC 3.5.4.12). Catalysed by dCMP deaminase: G7081_04100.
* dUMP => dUDP. ATP + dUMP <=> ADP + dUDP (R02098, EC 2.7.4.9). Catalysed by dTMP kinase: G7081_04390.
* Deoxyuridine => dUMP. ATP + Deoxyuridine <=> ADP + dUMP (R02099, EC 2.7.1.21). Catalysed by thymidine kinase: G7081_03985.
* dCMP <=> dCDP. ATP + dCMP <=> ADP + dCDP (R01665, EC 2.7.4.25). Catalysed by CMP/dCMP kinase: G7081_05690.
* Deoxycytidine => Deoxyuridine. Deoxycytidine + H2O <=> Deoxyuridine + Ammonia (R02485, EC 3.5.4.5). Catalysed by cytidine deaminase: G7081_02100.
* Thymidine => dTMP. ATP + Thymidine <=> ADP + dTMP (R01567, EC 2.7.1.21). Catalysed by thymidine kinase: G7081_03985.
* Thymidine <=> Thymine. Thymidine + Orthophosphate <=> Thymine + 2-Deoxy-D-ribose 1-phosphate (R01570, EC 2.4.2.2). Catalysed by pyrimidine-nucleoside phosphorylase: G7081_02110.
* Inosine => Hypoxanthine. Inosine + H2O <=> Hypoxanthine + D-Ribose (R01770, EC 3.2.2.2). Catalysed by inosine/uridine nucleosidase: G7081_06915.
* Adenosine <=> Adenine. Adenosine + Orthophosphate <=> Adenine + alpha-D-Ribose 1-phosphate (R01561, EC 2.4.2.1). Catalysed by purine-nucleoside phosphorylase: G7081_02070; purine-nucleoside phosphorylase: deoD.
* Xanthine => Xanthosine 5'-phosphate. Xanthosine 5'-phosphate + Diphosphate <=> Xanthine + 5-Phospho-alpha-D-ribose 1-diphosphate (R02142, EC 2.4.2.8). Catalysed by hypoxanthine phosphoribosyltransferase: hpt.
* Xanthosine <=> Xanthine. Xanthosine + Orthophosphate <=> Xanthine + alpha-D-Ribose 1-phosphate (R02297, EC 2.4.2.1). Catalysed by purine-nucleoside phosphorylase: G7081_02070; purine-nucleoside phosphorylase: deoD.
* ATP => dATP. ATP + Formate <=> dATP + CO2 + H2O (R11634, EC 1.1.98.6). Catalysed by ribonucleoside-triphosphate reductase (formate): nrdD (G7081_01145).
* GTP => dGTP. GTP + Formate <=> dGTP + CO2 + H2O (R11633, EC 1.1.98.6). Catalysed by ribonucleoside-triphosphate reductase (formate): nrdD.
* UTP => dUTP. UTP + Formate <=> dUTP + CO2 + H2O (R11635, EC 1.1.98.6). Catalysed by ribonucleoside-triphosphate reductase (formate): nrdD.
* CTP => dCTP. CTP + Formate <=> dCTP + CO2 + H2O (R11636, EC 1.1.98.6). Catalysed by ribonucleoside-triphosphate reductase (formate): nrdD.
* Deoxyinosine <=> Hypoxanthine. Deoxyinosine + Orthophosphate <=> Hypoxanthine + 2-Deoxy-D-ribose 1-phosphate (R02748, EC 2.4.2.1). Catalysed by purine-nucleoside phosphorylase: G7081_02070; purine-nucleoside phosphorylase: deoD.
* dAMP <=> dADP. ATP + dAMP <=> ADP + dADP (R01547, EC 2.7.4.3). Catalysed by adenylate kinase: G7081_01910.
* Deoxyadenosine => Deoxyinosine. Deoxyadenosine + H2O <=> Deoxyinosine + Ammonia (R02556, EC 3.5.4.4). Catalysed by adenosine deaminase: G7081_01635.
* Deoxyadenosine <=> Adenine. Deoxyadenosine + Orthophosphate <=> Adenine + 2-Deoxy-D-ribose 1-phosphate (R02557, EC 2.4.2.1). Catalysed by purine-nucleoside phosphorylase: G7081_02070; purine-nucleoside phosphorylase: deoD.
